# Xylene degradation - Pseudomonas sp. ATCC 13867
KEGG pathway pdr00622
Organism: Pseudomonas sp. ATCC 13867 (Prokaryotes > Bacteria > other Gammaproteobacteria > Pseudomonas)
Derived from the reference map by orthology, which does not show that the pathway is active here.
Class: Metabolism > Xenobiotics biodegradation and metabolism

## Benzoate degradation, benzoate => catechol / methylbenzoate => methylcatechol (module M00551, complete in this genome)
1) Benzoate => (1R,6S)-1,6-Dihydroxycyclohexa-2,4-diene-1-carboxylate. Benzoate + NADH + H+ + Oxygen <=> (1R,6S)-1,6-Dihydroxycyclohexa-2,4-diene-1-carboxylate + NAD+ (R05621, EC 1.14.12.10). Catalysed by benzoate/toluate 1,2-dioxygenase subunit alpha: H681_11350; benzoate/toluate 1,2-dioxygenase subunit beta: H681_11355; benzoate/toluate 1,2-dioxygenase reductase component: H681_11360.
2) (1R,6S)-1,6-Dihydroxycyclohexa-2,4-diene-1-carboxylate => Catechol. (1R,6S)-1,6-Dihydroxycyclohexa-2,4-diene-1-carboxylate + NAD+ <=> Catechol + NADH + CO2 + H+ (R00813, EC 1.3.1.25). Catalysed by dihydroxycyclohexadiene carboxylate dehydrogenase: benD (H681_11365).
3) New starting compound: Toluate => cis-1,2-Dihydroxy-4-methylcyclohexa-3,5-diene-1-carboxylate. Toluate + Oxygen + NADH + H+ <=> cis-1,2-Dihydroxy-4-methylcyclohexa-3,5-diene-1-carboxylate + NAD+ (R05290, EC 1.14.12.-). Catalysed by benzoate/toluate 1,2-dioxygenase subunit alpha: H681_11350; benzoate/toluate 1,2-dioxygenase subunit beta: H681_11355; benzoate/toluate 1,2-dioxygenase reductase component: H681_11360.
4) cis-1,2-Dihydroxy-4-methylcyclohexa-3,5-diene-1-carboxylate => 4-Methylcatechol. cis-1,2-Dihydroxy-4-methylcyclohexa-3,5-diene-1-carboxylate + NAD+ <=> 4-Methylcatechol + CO2 + NADH + H+ (R05292, EC 1.3.1.67). Catalysed by dihydroxycyclohexadiene carboxylate dehydrogenase: benD.
5) New starting compound: o-Toluate => 1,2-Dihydroxy-6-methylcyclohexa-3,5-dienecarboxylate. o-Toluate + Oxygen + NADH + H+ <=> 1,2-Dihydroxy-6-methylcyclohexa-3,5-dienecarboxylate + NAD+ (R05428, EC 1.14.12.-). Catalysed by benzoate/toluate 1,2-dioxygenase subunit alpha: H681_11350; benzoate/toluate 1,2-dioxygenase subunit beta: H681_11355; benzoate/toluate 1,2-dioxygenase reductase component: H681_11360.
6) 1,2-Dihydroxy-6-methylcyclohexa-3,5-dienecarboxylate => 2,3-Dihydroxytoluene. 1,2-Dihydroxy-6-methylcyclohexa-3,5-dienecarboxylate + NAD+ <=> 2,3-Dihydroxytoluene + NADH + CO2 + H+ (R05314, EC 1.3.1.68). Catalysed by dihydroxycyclohexadiene carboxylate dehydrogenase: benD.
7) New starting compound: m-Methylbenzoate => 1,6-Dihydroxy-5-methylcyclohexa-2,4-dienecarboxylate. m-Methylbenzoate + NADH + Oxygen + H+ <=> 1,6-Dihydroxy-5-methylcyclohexa-2,4-dienecarboxylate + NAD+ (R05665, EC 1.14.12.-). Catalysed by benzoate/toluate 1,2-dioxygenase subunit alpha: H681_11350; benzoate/toluate 1,2-dioxygenase subunit beta: H681_11355; benzoate/toluate 1,2-dioxygenase reductase component: H681_11360.
8) 1,6-Dihydroxy-5-methylcyclohexa-2,4-dienecarboxylate => 2,3-Dihydroxytoluene. 1,6-Dihydroxy-5-methylcyclohexa-2,4-dienecarboxylate + NAD+ <=> 2,3-Dihydroxytoluene + CO2 + NADH + H+ (R05309, EC 1.3.1.-). Catalysed by dihydroxycyclohexadiene carboxylate dehydrogenase: benD.

## Further reactions
- 4-Methylbenzyl alcohol => p-Tolualdehyde. 4-Methylbenzyl alcohol + NAD+ <=> p-Tolualdehyde + NADH + H+ (R05282, EC 1.1.1.90). Catalysed by aryl-alcohol dehydrogenase: H681_06380.
- 2-Methylbenzyl alcohol => 2-Methylbenzaldehyde. 2-Methylbenzyl alcohol + NAD+ <=> 2-Methylbenzaldehyde + NADH + H+ (R05348, EC 1.1.1.90). Catalysed by aryl-alcohol dehydrogenase: H681_06380.
- 3-Methylbenzyl alcohol => 3-Methylbenzaldehyde. 3-Methylbenzyl alcohol + NAD+ <=> 3-Methylbenzaldehyde + NADH + H+ (R05347, EC 1.1.1.90). Catalysed by aryl-alcohol dehydrogenase: H681_06380.
- 2-Hydroxy-2,4-pentadienoate => 4-Hydroxy-2-oxopentanoate. 2-Hydroxy-2,4-pentadienoate + H2O <=> 4-Hydroxy-2-oxopentanoate (R02601, EC 4.2.1.80). Catalysed by 2-keto-4-pentenoate hydratase: H681_08420.
- 4-Hydroxy-2-oxopentanoate => Pyruvate + Acetaldehyde. Acetaldehyde + Pyruvate <=> 4-Hydroxy-2-oxopentanoate (R00750, EC 4.1.3.39). Catalysed by 4-hydroxy 2-oxovalerate aldolase: H681_22445.
- 2-Hydroxy-5-methyl-cis,cis-muconate <=> 2-Oxo-5-methyl-cis-muconate (R05389, EC 5.3.2.6). Catalysed by 4-oxalocrotonate tautomerase: H681_14370.
- Toluate => cis-1,2-Dihydroxy-4-methylcyclohexa-3,5-diene-1-carboxylate. Toluate + Oxygen + NADPH + H+ <=> cis-1,2-Dihydroxy-4-methylcyclohexa-3,5-diene-1-carboxylate + NADP+ (R05291, EC 1.14.12.-). Catalysed by benzoate/toluate 1,2-dioxygenase subunit alpha: H681_11350; benzoate/toluate 1,2-dioxygenase subunit beta: H681_11355; benzoate/toluate 1,2-dioxygenase reductase component: H681_11360.
- cis-1,2-Dihydroxy-4-methylcyclohexa-3,5-diene-1-carboxylate => 4-Methylcatechol. cis-1,2-Dihydroxy-4-methylcyclohexa-3,5-diene-1-carboxylate + NADP+ <=> 4-Methylcatechol + CO2 + NADPH + H+ (R05293, EC 1.3.1.67). Catalysed by dihydroxycyclohexadiene carboxylate dehydrogenase: benD.

## Modules complete in this genome
- Benzoate degradation, benzoate => catechol / methylbenzoate => methylcatechol (M00551)
